A KEGG organism pathway
Organism: Paenibacillus sp. IHB B 3084 (Prokaryotes > Bacteria > Bacilli > Paenibacillus)
Genes are placed on KEGG's reference pathway by orthology. The organism may not use every step.

Reactions
  L-Asparagine => L-Aspartate. L-Asparagine + H2O <=> L-Aspartate + Ammonia (R00485, EC 3.5.1.1). Catalysed by L-asparaginase: ASL14_07925, ASL14_12815.
  Dhurrin => (S)-4-Hydroxymandelonitrile. Dhurrin + H2O <=> (S)-4-Hydroxymandelonitrile + beta-D-Glucose (R10035, EC 3.2.1.21). Catalysed by beta-glucosidase: ASL14_06965, ASL14_10260, ASL14_13900; beta-glucosidase: ASL14_16430.
  Glycine <=> L-Serine. 5,10-Methylenetetrahydrofolate + Glycine + H2O <=> Tetrahydrofolate + L-Serine (R00945, EC 2.1.2.1). Catalysed by glycine hydroxymethyltransferase: ASL14_14465.
  Prunasin => Mandelonitrile. Prunasin + H2O <=> Mandelonitrile + D-Glucose (R02558, EC 3.2.1.21). Catalysed by beta-glucosidase: ASL14_06965, ASL14_10260, ASL14_13900; beta-glucosidase: ASL14_16430.
  Amygdalin => Prunasin. Prunasin + D-Glucose <=> Amygdalin + H2O (R02985, EC 3.2.1.21). Catalysed by beta-glucosidase: ASL14_06965, ASL14_10260, ASL14_13900; beta-glucosidase: ASL14_16430.
  Lotaustralin => (2R)-2-Hydroxy-2-methylbutanenitrile. Lotaustralin + H2O <=> (2R)-2-Hydroxy-2-methylbutanenitrile + beta-D-Glucose (R10039, EC 3.2.1.21). Catalysed by beta-glucosidase: ASL14_06965, ASL14_10260, ASL14_13900; beta-glucosidase: ASL14_16430.
  Linamarin => Acetone cyanohydrin. Linamarin + H2O <=> Acetone cyanohydrin + beta-D-Glucose (R10040, EC 3.2.1.21). Catalysed by beta-glucosidase: ASL14_06965, ASL14_10260, ASL14_13900; beta-glucosidase: ASL14_16430.

The pathway described above: Cyanoamino acid metabolism - Paenibacillus sp. IHB B 3084
KEGG pathway paih00460
Class: Metabolism > Metabolism of other amino acids
